One subsystem of The Consensus Genome-Scale Metabolic Model of Yeast (hongzhonglu/digital_cell_course), a genome-scale metabolic model of Saccharomyces cerevisiae S288C: 5 reactions and 7 genes.

- UDP-N-acetyl-alpha-D-glucosamine -> chitin + H+ + UDP in the cytoplasm. chitin synthase (EC 2.4.1.16), encoded by CHS3 [YBR023C] or CHS2 [YBR038W] or CHS1 [YNL192W]. PMID 16408321.
- alpha-D-glucosamine 6-phosphate + H2O -> ammonium + D-fructose 6-phosphate in the cytoplasm. glucosamine-6-phosphate deaminase, no gene assigned. PMID 369615.
- acetyl-CoA + alpha-D-glucosamine 6-phosphate -> CoA + H+ + N-acetyl-D-glucosamine 6-phosphate in the cytoplasm. N-acetylglucosamine-6-phosphate synthase (EC 2.3.1.4), encoded by GNA1 [YFL017C]. PMID 9867860. alternative MetaNetX ID MNXR124394 (PR #220) | rxnDirection curated (PR #227)
- NADH + 2 Ferricytochrome b5 <-> H+ + NAD + 2 Ferrocytochrome b5 in the endoplasmic reticulum membrane. NADH:ferricytochrome-b5 oxidoreductase (EC 1.6.2.2), encoded by CBR1 [YIL043C] or PGA3 [YML125C]. added after new annotation (PR #142)
- NADH + 2 Ferricytochrome b5 <-> H+ + NAD + 2 Ferrocytochrome b5 in the mitochondrion. NADH-cytochrome b5 reductase 1 (EC 1.6.2.2) (Microsomal cytochrome b reductase) (P35), encoded by CBR1 [YIL043C] or MCR1 [YKL150W] or PGA3 [YML125C]. added after new annotation (PR #142)

Subsystem: Amino sugar and nucleotide sugar metabolism